One subsystem of AGORA2 Streptococcus pneumoniae SP195, a genome-scale metabolic model of Streptococcus pneumoniae SP195, version 2.01: 8 reactions and 1 gene.

1. a-galactosidase (melibiose), EC 3.2.1.22
   H2O + Melibiose => D-Galactose + D-glucose  (cytosol)
   Genes: SP195_RS12170

2. a-galactosidase (stachyose), EC 3.2.1.22
   H2O + Stachyose <=> D-Galactose + Raffinose  (cytosol)
   Genes: SP195_RS12170

3. Raffinose galactohydrolase, EC 3.2.1.22
   H2O + Raffinose => D-Galactose + Sucrose  (cytosol)
   Genes: SP195_RS12170

4. sucrose hydrolyzing enzyme, EC 3.2.1.26
   H2O + Sucrose => D-Fructose + D-glucose  (cytosol)

5. Inulin degradation by beta-2->1-fructanase
   29 H2O + Chicory inulin => 29 D-Fructose + D-glucose  (cytosol)

6. Beta-2-1 fructan degradation, extracellular, EC 3.2.1.65
   2 H2O + Kestose (2 fru, 1 glc inulin-type fructo-oligosaccharide) => 2 D-Fructose + D-glucose  (extracellular space)

7. Beta-2-1 fructan degradation, extracellular, EC 3.2.1.65
   4 H2O + Kestopentaose (4 fru, 1 glc inulin-type fructo-oligosaccharide) => 4 D-Fructose + D-glucose  (extracellular space)

8. Beta-2-1 fructan degradation, extracellular, EC 3.2.1.65
   3 H2O + Kestotetraose (3 fru, 1 glc inulin-type fructo-oligosaccharide) => 3 D-Fructose + D-glucose  (extracellular space)

Subsystem: Plant polysaccharide degradation